Secondary Metabolites: Threonine Biosynthesis from Aspartate (SMP0446416)

Organism: Bacteroides xylanisolvens SD CC 1b
Category: Metabolite Pathway / Metabolic
Propagated by homology from SMP0000992

Description
The biosynthesis of threonine starts with L-aspartic acid being phosphorylated by an ATP driven Aspartate kinase resulting in an a release of an ADP and an L-aspartyl-4-phosphate. This compound interacts with a hydrogen ion through an NADPH driven aspartate semialdehyde dehydrogenase resulting in the release of a phosphate, an NADP and a L-aspartate-semialdehyde.The latter compound interacts with a hydrogen ion through a NADPH driven aspartate kinase / homoserine dehydrogenase resulting in the release of an NADP and a L-homoserine. L-homoserine is phosphorylated through an ATP driven homoserine kinase resulting in the release of an ADP, a hydrogen ion and a O-phosphohomoserine. The latter compound then interacts with a water molecule threonine synthase resulting in the release of a phosphate and an L-threonine.